Model Exported from COBRA Toolbox (emilpaulitz/PCM): Water-water cycle (part 18 of 36)
Organism: an organism or community that the file does not name
859 reactions and 61 genes.

419. photosystem II (PSII_h_EXP_430), EC 1.10.3.9
   2 H2O, water [chloroplast] + 4 H+, proton [chloroplast] + 4 Photon [chloroplast] + 2 Plastoquinone-9 [chloroplast] + 0.00585607 prot_G00178 [chloroplast] + 0.00847227 prot_G00239 [chloroplast] + 0.0043989 prot_G00309 [chloroplast] + 0.00851752 prot_G00338 [chloroplast] + 0.00354605 prot_G00453 [chloroplast] + 0.00411388 prot_G00557 [chloroplast] + 0.0105954 prot_G00719 [chloroplast] + 0.00334461 prot_G00950 [chloroplast] + 0.00721216 prot_G01160 [chloroplast] + 0.0033811 prot_G01624 [chloroplast] + 0.0118793 prot_G01629 [chloroplast] + 0.0170967 prot_G01652 [chloroplast] + 0.0254697 prot_G01688 [chloroplast] + 0.0144323 prot_P56761 [chloroplast] + 0.00342562 prot_P56779 [chloroplast] + 0.00150243 prot_P56781 [chloroplast] + 0.0025454 prot_P56782 [chloroplast] + 0.00239724 prot_P56790 [chloroplast] + 0.00163125 prot_P60129 [chloroplast] + 0.00139477 prot_P61839 [chloroplast] + 0.00161446 prot_P62095 [chloroplast] + 0.00152104 prot_P62100 [chloroplast] + 0.00138054 prot_P62109 [chloroplast] + 0.00172321 prot_P62113 [chloroplast] -> O2, oxygen [chloroplast] + 4 H+, proton [thylakoidLumen] + 2 Plastoquinol-9 [chloroplast]
   Genes: ATZin9_CG10200 and ATZin9_CG10800 and ATZin9_CG10930 and ATZin9_CG11140 and AtCg00070 and AtCg00080 and AtCg00220 and AtCg00270 and AtCg00300 and AtCg00550 and AtCg00560 and AtCg00570 and AtCg00580 and AtCg00690 and AtCg00700 and ATZin9_1G15510 and ATZin9_1G42340 and ATZin9_1G59980 and ATZin9_1G70640 and ATZin9_2G15290 and ATZin9_2G30920 and ATZin9_3G30300 and ATZin9_3G46220 and ATZin9_4G28790

420. photosystem II (PSII_h_EXP_431), EC 1.10.3.9
   2 H2O, water [chloroplast] + 4 H+, proton [chloroplast] + 4 Photon [chloroplast] + 2 Plastoquinone-9 [chloroplast] + 0.00585607 prot_G00178 [chloroplast] + 0.00847227 prot_G00239 [chloroplast] + 0.0043989 prot_G00309 [chloroplast] + 0.00851752 prot_G00338 [chloroplast] + 0.00354605 prot_G00453 [chloroplast] + 0.00411388 prot_G00557 [chloroplast] + 0.0105954 prot_G00719 [chloroplast] + 0.00334461 prot_G00950 [chloroplast] + 0.00721216 prot_G01160 [chloroplast] + 0.0118793 prot_G01629 [chloroplast] + 0.0033811 prot_G01681 [chloroplast] + 0.0170967 prot_G01684 [chloroplast] + 0.0254697 prot_G01688 [chloroplast] + 0.0144323 prot_P56761 [chloroplast] + 0.00342562 prot_P56779 [chloroplast] + 0.00150243 prot_P56781 [chloroplast] + 0.0025454 prot_P56782 [chloroplast] + 0.00239724 prot_P56790 [chloroplast] + 0.00163125 prot_P60129 [chloroplast] + 0.00139477 prot_P61839 [chloroplast] + 0.00161446 prot_P62095 [chloroplast] + 0.00152104 prot_P62100 [chloroplast] + 0.00138054 prot_P62109 [chloroplast] + 0.00172321 prot_P62113 [chloroplast] -> O2, oxygen [chloroplast] + 4 H+, proton [thylakoidLumen] + 2 Plastoquinol-9 [chloroplast]
   Genes: ATZin9_CG10200 and ATZin9_CG10790 and ATZin9_CG10940 and ATZin9_CG11140 and AtCg00070 and AtCg00080 and AtCg00220 and AtCg00270 and AtCg00300 and AtCg00550 and AtCg00560 and AtCg00570 and AtCg00580 and AtCg00690 and AtCg00700 and ATZin9_1G15510 and ATZin9_1G42340 and ATZin9_1G59980 and ATZin9_1G70640 and ATZin9_2G15290 and ATZin9_2G30920 and ATZin9_3G30300 and ATZin9_3G46220 and ATZin9_4G28790

421. photosystem II (PSII_h_EXP_432), EC 1.10.3.9
   2 H2O, water [chloroplast] + 4 H+, proton [chloroplast] + 4 Photon [chloroplast] + 2 Plastoquinone-9 [chloroplast] + 0.00585607 prot_G00178 [chloroplast] + 0.00847227 prot_G00239 [chloroplast] + 0.0043989 prot_G00309 [chloroplast] + 0.00851752 prot_G00338 [chloroplast] + 0.00354605 prot_G00453 [chloroplast] + 0.00411388 prot_G00557 [chloroplast] + 0.0105954 prot_G00719 [chloroplast] + 0.00334461 prot_G00950 [chloroplast] + 0.00721216 prot_G01160 [chloroplast] + 0.0230915 prot_G01582 [chloroplast] + 0.0118793 prot_G01629 [chloroplast] + 0.0170967 prot_G01652 [chloroplast] + 0.0033811 prot_G01680 [chloroplast] + 0.0144323 prot_P56761 [chloroplast] + 0.00342562 prot_P56779 [chloroplast] + 0.00150243 prot_P56781 [chloroplast] + 0.0025454 prot_P56782 [chloroplast] + 0.00239724 prot_P56790 [chloroplast] + 0.00163125 prot_P60129 [chloroplast] + 0.00139477 prot_P61839 [chloroplast] + 0.00161446 prot_P62095 [chloroplast] + 0.00152104 prot_P62100 [chloroplast] + 0.00138054 prot_P62109 [chloroplast] + 0.00172321 prot_P62113 [chloroplast] -> O2, oxygen [chloroplast] + 4 H+, proton [thylakoidLumen] + 2 Plastoquinol-9 [chloroplast]
   Genes: ATZin9_CG10440 and ATZin9_CG10550 and ATZin9_CG10930 and ATZin9_CG11140 and AtCg00070 and AtCg00080 and AtCg00220 and AtCg00270 and AtCg00300 and AtCg00550 and AtCg00560 and AtCg00570 and AtCg00580 and AtCg00690 and AtCg00700 and ATZin9_1G15510 and ATZin9_1G42340 and ATZin9_1G59980 and ATZin9_1G70640 and ATZin9_2G15290 and ATZin9_2G30920 and ATZin9_3G30300 and ATZin9_3G46220 and ATZin9_4G28790

422. photosystem II (PSII_h_EXP_433), EC 1.10.3.9
   2 H2O, water [chloroplast] + 4 H+, proton [chloroplast] + 4 Photon [chloroplast] + 2 Plastoquinone-9 [chloroplast] + 0.00585607 prot_G00178 [chloroplast] + 0.00847227 prot_G00239 [chloroplast] + 0.0043989 prot_G00309 [chloroplast] + 0.00851752 prot_G00338 [chloroplast] + 0.00354605 prot_G00453 [chloroplast] + 0.00411388 prot_G00557 [chloroplast] + 0.0105954 prot_G00719 [chloroplast] + 0.00334461 prot_G00950 [chloroplast] + 0.00721216 prot_G01160 [chloroplast] + 0.0170967 prot_G01575 [chloroplast] + 0.0230915 prot_G01582 [chloroplast] + 0.0118793 prot_G01629 [chloroplast] + 0.0033811 prot_G01681 [chloroplast] + 0.0144323 prot_P56761 [chloroplast] + 0.00342562 prot_P56779 [chloroplast] + 0.00150243 prot_P56781 [chloroplast] + 0.0025454 prot_P56782 [chloroplast] + 0.00239724 prot_P56790 [chloroplast] + 0.00163125 prot_P60129 [chloroplast] + 0.00139477 prot_P61839 [chloroplast] + 0.00161446 prot_P62095 [chloroplast] + 0.00152104 prot_P62100 [chloroplast] + 0.00138054 prot_P62109 [chloroplast] + 0.00172321 prot_P62113 [chloroplast] -> O2, oxygen [chloroplast] + 4 H+, proton [thylakoidLumen] + 2 Plastoquinol-9 [chloroplast]
   Genes: ATZin9_CG10440 and ATZin9_CG10540 and ATZin9_CG10940 and ATZin9_CG11140 and AtCg00070 and AtCg00080 and AtCg00220 and AtCg00270 and AtCg00300 and AtCg00550 and AtCg00560 and AtCg00570 and AtCg00580 and AtCg00690 and AtCg00700 and ATZin9_1G15510 and ATZin9_1G42340 and ATZin9_1G59980 and ATZin9_1G70640 and ATZin9_2G15290 and ATZin9_2G30920 and ATZin9_3G30300 and ATZin9_3G46220 and ATZin9_4G28790

423. photosystem II (PSII_h_EXP_434), EC 1.10.3.9
   2 H2O, water [chloroplast] + 4 H+, proton [chloroplast] + 4 Photon [chloroplast] + 2 Plastoquinone-9 [chloroplast] + 0.00585607 prot_G00178 [chloroplast] + 0.00847227 prot_G00239 [chloroplast] + 0.0043989 prot_G00309 [chloroplast] + 0.00851752 prot_G00338 [chloroplast] + 0.00354605 prot_G00453 [chloroplast] + 0.00411388 prot_G00557 [chloroplast] + 0.0105954 prot_G00719 [chloroplast] + 0.00334461 prot_G00950 [chloroplast] + 0.00721216 prot_G01160 [chloroplast] + 0.0033811 prot_G01624 [chloroplast] + 0.0118793 prot_G01639 [chloroplast] + 0.0170967 prot_G01663 [chloroplast] + 0.0254697 prot_G01688 [chloroplast] + 0.0144323 prot_P56761 [chloroplast] + 0.00342562 prot_P56779 [chloroplast] + 0.00150243 prot_P56781 [chloroplast] + 0.0025454 prot_P56782 [chloroplast] + 0.00239724 prot_P56790 [chloroplast] + 0.00163125 prot_P60129 [chloroplast] + 0.00139477 prot_P61839 [chloroplast] + 0.00161446 prot_P62095 [chloroplast] + 0.00152104 prot_P62100 [chloroplast] + 0.00138054 prot_P62109 [chloroplast] + 0.00172321 prot_P62113 [chloroplast] -> O2, oxygen [chloroplast] + 4 H+, proton [thylakoidLumen] + 2 Plastoquinol-9 [chloroplast]
   Genes: ATZin9_CG10200 and ATZin9_CG10800 and ATZin9_CG10860 and ATZin9_CG11200 and AtCg00070 and AtCg00080 and AtCg00220 and AtCg00270 and AtCg00300 and AtCg00550 and AtCg00560 and AtCg00570 and AtCg00580 and AtCg00690 and AtCg00700 and ATZin9_1G15510 and ATZin9_1G42340 and ATZin9_1G59980 and ATZin9_1G70640 and ATZin9_2G15290 and ATZin9_2G30920 and ATZin9_3G30300 and ATZin9_3G46220 and ATZin9_4G28790

424. photosystem II (PSII_h_EXP_435), EC 1.10.3.9
   2 H2O, water [chloroplast] + 4 H+, proton [chloroplast] + 4 Photon [chloroplast] + 2 Plastoquinone-9 [chloroplast] + 0.00585607 prot_G00178 [chloroplast] + 0.00847227 prot_G00239 [chloroplast] + 0.0043989 prot_G00309 [chloroplast] + 0.00851752 prot_G00338 [chloroplast] + 0.00354605 prot_G00453 [chloroplast] + 0.00411388 prot_G00557 [chloroplast] + 0.0105954 prot_G00719 [chloroplast] + 0.00334461 prot_G00950 [chloroplast] + 0.00721216 prot_G01160 [chloroplast] + 0.0033811 prot_G01628 [chloroplast] + 0.0118793 prot_G01639 [chloroplast] + 0.0170967 prot_G01684 [chloroplast] + 0.0254697 prot_G01688 [chloroplast] + 0.0144323 prot_P56761 [chloroplast] + 0.00342562 prot_P56779 [chloroplast] + 0.00150243 prot_P56781 [chloroplast] + 0.0025454 prot_P56782 [chloroplast] + 0.00239724 prot_P56790 [chloroplast] + 0.00163125 prot_P60129 [chloroplast] + 0.00139477 prot_P61839 [chloroplast] + 0.00161446 prot_P62095 [chloroplast] + 0.00152104 prot_P62100 [chloroplast] + 0.00138054 prot_P62109 [chloroplast] + 0.00172321 prot_P62113 [chloroplast] -> O2, oxygen [chloroplast] + 4 H+, proton [thylakoidLumen] + 2 Plastoquinol-9 [chloroplast]
   Genes: ATZin9_CG10200 and ATZin9_CG10790 and ATZin9_CG10870 and ATZin9_CG11200 and AtCg00070 and AtCg00080 and AtCg00220 and AtCg00270 and AtCg00300 and AtCg00550 and AtCg00560 and AtCg00570 and AtCg00580 and AtCg00690 and AtCg00700 and ATZin9_1G15510 and ATZin9_1G42340 and ATZin9_1G59980 and ATZin9_1G70640 and ATZin9_2G15290 and ATZin9_2G30920 and ATZin9_3G30300 and ATZin9_3G46220 and ATZin9_4G28790

425. photosystem II (PSII_h_EXP_436), EC 1.10.3.9
   2 H2O, water [chloroplast] + 4 H+, proton [chloroplast] + 4 Photon [chloroplast] + 2 Plastoquinone-9 [chloroplast] + 0.00585607 prot_G00178 [chloroplast] + 0.00847227 prot_G00239 [chloroplast] + 0.0043989 prot_G00309 [chloroplast] + 0.00851752 prot_G00338 [chloroplast] + 0.00354605 prot_G00453 [chloroplast] + 0.00411388 prot_G00557 [chloroplast] + 0.0105954 prot_G00719 [chloroplast] + 0.00334461 prot_G00950 [chloroplast] + 0.00721216 prot_G01160 [chloroplast] + 0.0230915 prot_G01582 [chloroplast] + 0.0118793 prot_G01639 [chloroplast] + 0.0170967 prot_G01663 [chloroplast] + 0.0033811 prot_G01680 [chloroplast] + 0.0144323 prot_P56761 [chloroplast] + 0.00342562 prot_P56779 [chloroplast] + 0.00150243 prot_P56781 [chloroplast] + 0.0025454 prot_P56782 [chloroplast] + 0.00239724 prot_P56790 [chloroplast] + 0.00163125 prot_P60129 [chloroplast] + 0.00139477 prot_P61839 [chloroplast] + 0.00161446 prot_P62095 [chloroplast] + 0.00152104 prot_P62100 [chloroplast] + 0.00138054 prot_P62109 [chloroplast] + 0.00172321 prot_P62113 [chloroplast] -> O2, oxygen [chloroplast] + 4 H+, proton [thylakoidLumen] + 2 Plastoquinol-9 [chloroplast]
   Genes: ATZin9_CG10440 and ATZin9_CG10550 and ATZin9_CG10860 and ATZin9_CG11200 and AtCg00070 and AtCg00080 and AtCg00220 and AtCg00270 and AtCg00300 and AtCg00550 and AtCg00560 and AtCg00570 and AtCg00580 and AtCg00690 and AtCg00700 and ATZin9_1G15510 and ATZin9_1G42340 and ATZin9_1G59980 and ATZin9_1G70640 and ATZin9_2G15290 and ATZin9_2G30920 and ATZin9_3G30300 and ATZin9_3G46220 and ATZin9_4G28790

426. photosystem II (PSII_h_EXP_437), EC 1.10.3.9
   2 H2O, water [chloroplast] + 4 H+, proton [chloroplast] + 4 Photon [chloroplast] + 2 Plastoquinone-9 [chloroplast] + 0.00585607 prot_G00178 [chloroplast] + 0.00847227 prot_G00239 [chloroplast] + 0.0043989 prot_G00309 [chloroplast] + 0.00851752 prot_G00338 [chloroplast] + 0.00354605 prot_G00453 [chloroplast] + 0.00411388 prot_G00557 [chloroplast] + 0.0105954 prot_G00719 [chloroplast] + 0.00334461 prot_G00950 [chloroplast] + 0.00721216 prot_G01160 [chloroplast] + 0.0170967 prot_G01575 [chloroplast] + 0.0230915 prot_G01582 [chloroplast] + 0.0033811 prot_G01628 [chloroplast] + 0.0118793 prot_G01639 [chloroplast] + 0.0144323 prot_P56761 [chloroplast] + 0.00342562 prot_P56779 [chloroplast] + 0.00150243 prot_P56781 [chloroplast] + 0.0025454 prot_P56782 [chloroplast] + 0.00239724 prot_P56790 [chloroplast] + 0.00163125 prot_P60129 [chloroplast] + 0.00139477 prot_P61839 [chloroplast] + 0.00161446 prot_P62095 [chloroplast] + 0.00152104 prot_P62100 [chloroplast] + 0.00138054 prot_P62109 [chloroplast] + 0.00172321 prot_P62113 [chloroplast] -> O2, oxygen [chloroplast] + 4 H+, proton [thylakoidLumen] + 2 Plastoquinol-9 [chloroplast]
   Genes: ATZin9_CG10440 and ATZin9_CG10540 and ATZin9_CG10870 and ATZin9_CG11200 and AtCg00070 and AtCg00080 and AtCg00220 and AtCg00270 and AtCg00300 and AtCg00550 and AtCg00560 and AtCg00570 and AtCg00580 and AtCg00690 and AtCg00700 and ATZin9_1G15510 and ATZin9_1G42340 and ATZin9_1G59980 and ATZin9_1G70640 and ATZin9_2G15290 and ATZin9_2G30920 and ATZin9_3G30300 and ATZin9_3G46220 and ATZin9_4G28790

427. photosystem II (PSII_h_EXP_438), EC 1.10.3.9
   2 H2O, water [chloroplast] + 4 H+, proton [chloroplast] + 4 Photon [chloroplast] + 2 Plastoquinone-9 [chloroplast] + 0.00585607 prot_G00178 [chloroplast] + 0.00847227 prot_G00239 [chloroplast] + 0.0043989 prot_G00309 [chloroplast] + 0.00851752 prot_G00338 [chloroplast] + 0.00354605 prot_G00453 [chloroplast] + 0.00411388 prot_G00557 [chloroplast] + 0.0105954 prot_G00719 [chloroplast] + 0.00334461 prot_G00950 [chloroplast] + 0.00721216 prot_G01160 [chloroplast] + 0.0033811 prot_G01624 [chloroplast] + 0.0118793 prot_G01629 [chloroplast] + 0.0170967 prot_G01663 [chloroplast] + 0.0254697 prot_G01688 [chloroplast] + 0.0144323 prot_P56761 [chloroplast] + 0.00342562 prot_P56779 [chloroplast] + 0.00150243 prot_P56781 [chloroplast] + 0.0025454 prot_P56782 [chloroplast] + 0.00239724 prot_P56790 [chloroplast] + 0.00163125 prot_P60129 [chloroplast] + 0.00139477 prot_P61839 [chloroplast] + 0.00161446 prot_P62095 [chloroplast] + 0.00152104 prot_P62100 [chloroplast] + 0.00138054 prot_P62109 [chloroplast] + 0.00172321 prot_P62113 [chloroplast] -> O2, oxygen [chloroplast] + 4 H+, proton [thylakoidLumen] + 2 Plastoquinol-9 [chloroplast]
   Genes: ATZin9_CG10200 and ATZin9_CG10800 and ATZin9_CG10860 and ATZin9_CG11140 and AtCg00070 and AtCg00080 and AtCg00220 and AtCg00270 and AtCg00300 and AtCg00550 and AtCg00560 and AtCg00570 and AtCg00580 and AtCg00690 and AtCg00700 and ATZin9_1G15510 and ATZin9_1G42340 and ATZin9_1G59980 and ATZin9_1G70640 and ATZin9_2G15290 and ATZin9_2G30920 and ATZin9_3G30300 and ATZin9_3G46220 and ATZin9_4G28790

428. photosystem II (PSII_h_EXP_439), EC 1.10.3.9
   2 H2O, water [chloroplast] + 4 H+, proton [chloroplast] + 4 Photon [chloroplast] + 2 Plastoquinone-9 [chloroplast] + 0.00585607 prot_G00178 [chloroplast] + 0.00847227 prot_G00239 [chloroplast] + 0.0043989 prot_G00309 [chloroplast] + 0.00851752 prot_G00338 [chloroplast] + 0.00354605 prot_G00453 [chloroplast] + 0.00411388 prot_G00557 [chloroplast] + 0.0105954 prot_G00719 [chloroplast] + 0.00334461 prot_G00950 [chloroplast] + 0.00721216 prot_G01160 [chloroplast] + 0.0033811 prot_G01628 [chloroplast] + 0.0118793 prot_G01629 [chloroplast] + 0.0170967 prot_G01684 [chloroplast] + 0.0254697 prot_G01688 [chloroplast] + 0.0144323 prot_P56761 [chloroplast] + 0.00342562 prot_P56779 [chloroplast] + 0.00150243 prot_P56781 [chloroplast] + 0.0025454 prot_P56782 [chloroplast] + 0.00239724 prot_P56790 [chloroplast] + 0.00163125 prot_P60129 [chloroplast] + 0.00139477 prot_P61839 [chloroplast] + 0.00161446 prot_P62095 [chloroplast] + 0.00152104 prot_P62100 [chloroplast] + 0.00138054 prot_P62109 [chloroplast] + 0.00172321 prot_P62113 [chloroplast] -> O2, oxygen [chloroplast] + 4 H+, proton [thylakoidLumen] + 2 Plastoquinol-9 [chloroplast]
   Genes: ATZin9_CG10200 and ATZin9_CG10790 and ATZin9_CG10870 and ATZin9_CG11140 and AtCg00070 and AtCg00080 and AtCg00220 and AtCg00270 and AtCg00300 and AtCg00550 and AtCg00560 and AtCg00570 and AtCg00580 and AtCg00690 and AtCg00700 and ATZin9_1G15510 and ATZin9_1G42340 and ATZin9_1G59980 and ATZin9_1G70640 and ATZin9_2G15290 and ATZin9_2G30920 and ATZin9_3G30300 and ATZin9_3G46220 and ATZin9_4G28790

429. photosystem II (PSII_h_EXP_44), EC 1.10.3.9
   2 H2O, water [chloroplast] + 4 H+, proton [chloroplast] + 4 Photon [chloroplast] + 2 Plastoquinone-9 [chloroplast] + 0.00585607 prot_G00178 [chloroplast] + 0.00847227 prot_G00239 [chloroplast] + 0.0043989 prot_G00309 [chloroplast] + 0.00851752 prot_G00338 [chloroplast] + 0.00354605 prot_G00453 [chloroplast] + 0.00411388 prot_G00557 [chloroplast] + 0.00334461 prot_G00950 [chloroplast] + 0.00721216 prot_G01160 [chloroplast] + 0.0106338 prot_G01351 [chloroplast] + 0.0170967 prot_G01575 [chloroplast] + 0.0230915 prot_G01582 [chloroplast] + 0.0033811 prot_G01624 [chloroplast] + 0.0118793 prot_G01639 [chloroplast] + 0.0144323 prot_P56761 [chloroplast] + 0.00342562 prot_P56779 [chloroplast] + 0.00150243 prot_P56781 [chloroplast] + 0.0025454 prot_P56782 [chloroplast] + 0.00239724 prot_P56790 [chloroplast] + 0.00163125 prot_P60129 [chloroplast] + 0.00139477 prot_P61839 [chloroplast] + 0.00161446 prot_P62095 [chloroplast] + 0.00152104 prot_P62100 [chloroplast] + 0.00138054 prot_P62109 [chloroplast] + 0.00172321 prot_P62113 [chloroplast] -> O2, oxygen [chloroplast] + 4 H+, proton [thylakoidLumen] + 2 Plastoquinol-9 [chloroplast]
   Genes: ATZin9_CG10440 and ATZin9_CG10540 and ATZin9_CG10800 and ATZin9_CG11200 and AtCg00070 and AtCg00080 and AtCg00220 and AtCg00270 and AtCg00300 and AtCg00550 and AtCg00560 and AtCg00570 and AtCg00580 and AtCg00690 and AtCg00700 and ATZin9_1G15510 and ATZin9_1G42340 and ATZin9_1G59980 and ATZin9_1G70640 and ATZin9_2G15290 and ATZin9_2G30920 and ATZin9_3G30300 and ATZin9_4G28790 and ATZin9_5G64690

430. photosystem II (PSII_h_EXP_440), EC 1.10.3.9
   2 H2O, water [chloroplast] + 4 H+, proton [chloroplast] + 4 Photon [chloroplast] + 2 Plastoquinone-9 [chloroplast] + 0.00585607 prot_G00178 [chloroplast] + 0.00847227 prot_G00239 [chloroplast] + 0.0043989 prot_G00309 [chloroplast] + 0.00851752 prot_G00338 [chloroplast] + 0.00354605 prot_G00453 [chloroplast] + 0.00411388 prot_G00557 [chloroplast] + 0.0105954 prot_G00719 [chloroplast] + 0.00334461 prot_G00950 [chloroplast] + 0.00721216 prot_G01160 [chloroplast] + 0.0230915 prot_G01582 [chloroplast] + 0.0118793 prot_G01629 [chloroplast] + 0.0170967 prot_G01663 [chloroplast] + 0.0033811 prot_G01680 [chloroplast] + 0.0144323 prot_P56761 [chloroplast] + 0.00342562 prot_P56779 [chloroplast] + 0.00150243 prot_P56781 [chloroplast] + 0.0025454 prot_P56782 [chloroplast] + 0.00239724 prot_P56790 [chloroplast] + 0.00163125 prot_P60129 [chloroplast] + 0.00139477 prot_P61839 [chloroplast] + 0.00161446 prot_P62095 [chloroplast] + 0.00152104 prot_P62100 [chloroplast] + 0.00138054 prot_P62109 [chloroplast] + 0.00172321 prot_P62113 [chloroplast] -> O2, oxygen [chloroplast] + 4 H+, proton [thylakoidLumen] + 2 Plastoquinol-9 [chloroplast]
   Genes: ATZin9_CG10440 and ATZin9_CG10550 and ATZin9_CG10860 and ATZin9_CG11140 and AtCg00070 and AtCg00080 and AtCg00220 and AtCg00270 and AtCg00300 and AtCg00550 and AtCg00560 and AtCg00570 and AtCg00580 and AtCg00690 and AtCg00700 and ATZin9_1G15510 and ATZin9_1G42340 and ATZin9_1G59980 and ATZin9_1G70640 and ATZin9_2G15290 and ATZin9_2G30920 and ATZin9_3G30300 and ATZin9_3G46220 and ATZin9_4G28790

431. photosystem II (PSII_h_EXP_441), EC 1.10.3.9
   2 H2O, water [chloroplast] + 4 H+, proton [chloroplast] + 4 Photon [chloroplast] + 2 Plastoquinone-9 [chloroplast] + 0.00585607 prot_G00178 [chloroplast] + 0.00847227 prot_G00239 [chloroplast] + 0.0043989 prot_G00309 [chloroplast] + 0.00851752 prot_G00338 [chloroplast] + 0.00354605 prot_G00453 [chloroplast] + 0.00411388 prot_G00557 [chloroplast] + 0.0105954 prot_G00719 [chloroplast] + 0.00334461 prot_G00950 [chloroplast] + 0.00721216 prot_G01160 [chloroplast] + 0.0170967 prot_G01575 [chloroplast] + 0.0230915 prot_G01582 [chloroplast] + 0.0033811 prot_G01628 [chloroplast] + 0.0118793 prot_G01629 [chloroplast] + 0.0144323 prot_P56761 [chloroplast] + 0.00342562 prot_P56779 [chloroplast] + 0.00150243 prot_P56781 [chloroplast] + 0.0025454 prot_P56782 [chloroplast] + 0.00239724 prot_P56790 [chloroplast] + 0.00163125 prot_P60129 [chloroplast] + 0.00139477 prot_P61839 [chloroplast] + 0.00161446 prot_P62095 [chloroplast] + 0.00152104 prot_P62100 [chloroplast] + 0.00138054 prot_P62109 [chloroplast] + 0.00172321 prot_P62113 [chloroplast] -> O2, oxygen [chloroplast] + 4 H+, proton [thylakoidLumen] + 2 Plastoquinol-9 [chloroplast]
   Genes: ATZin9_CG10440 and ATZin9_CG10540 and ATZin9_CG10870 and ATZin9_CG11140 and AtCg00070 and AtCg00080 and AtCg00220 and AtCg00270 and AtCg00300 and AtCg00550 and AtCg00560 and AtCg00570 and AtCg00580 and AtCg00690 and AtCg00700 and ATZin9_1G15510 and ATZin9_1G42340 and ATZin9_1G59980 and ATZin9_1G70640 and ATZin9_2G15290 and ATZin9_2G30920 and ATZin9_3G30300 and ATZin9_3G46220 and ATZin9_4G28790

432. photosystem II (PSII_h_EXP_442), EC 1.10.3.9
   2 H2O, water [chloroplast] + 4 H+, proton [chloroplast] + 4 Photon [chloroplast] + 2 Plastoquinone-9 [chloroplast] + 0.00585607 prot_G00178 [chloroplast] + 0.00847227 prot_G00239 [chloroplast] + 0.0043989 prot_G00309 [chloroplast] + 0.00851752 prot_G00338 [chloroplast] + 0.00354605 prot_G00453 [chloroplast] + 0.00411388 prot_G00557 [chloroplast] + 0.0105954 prot_G00719 [chloroplast] + 0.00334461 prot_G00950 [chloroplast] + 0.00721216 prot_G01160 [chloroplast] + 0.0033811 prot_G01624 [chloroplast] + 0.0118793 prot_G01639 [chloroplast] + 0.0170967 prot_G01684 [chloroplast] + 0.0254697 prot_G01688 [chloroplast] + 0.0144323 prot_P56761 [chloroplast] + 0.00342562 prot_P56779 [chloroplast] + 0.00150243 prot_P56781 [chloroplast] + 0.0025454 prot_P56782 [chloroplast] + 0.00239724 prot_P56790 [chloroplast] + 0.00163125 prot_P60129 [chloroplast] + 0.00139477 prot_P61839 [chloroplast] + 0.00161446 prot_P62095 [chloroplast] + 0.00152104 prot_P62100 [chloroplast] + 0.00138054 prot_P62109 [chloroplast] + 0.00172321 prot_P62113 [chloroplast] -> O2, oxygen [chloroplast] + 4 H+, proton [thylakoidLumen] + 2 Plastoquinol-9 [chloroplast]
   Genes: ATZin9_CG10200 and ATZin9_CG10790 and ATZin9_CG10800 and ATZin9_CG11200 and AtCg00070 and AtCg00080 and AtCg00220 and AtCg00270 and AtCg00300 and AtCg00550 and AtCg00560 and AtCg00570 and AtCg00580 and AtCg00690 and AtCg00700 and ATZin9_1G15510 and ATZin9_1G42340 and ATZin9_1G59980 and ATZin9_1G70640 and ATZin9_2G15290 and ATZin9_2G30920 and ATZin9_3G30300 and ATZin9_3G46220 and ATZin9_4G28790

433. photosystem II (PSII_h_EXP_443), EC 1.10.3.9
   2 H2O, water [chloroplast] + 4 H+, proton [chloroplast] + 4 Photon [chloroplast] + 2 Plastoquinone-9 [chloroplast] + 0.00585607 prot_G00178 [chloroplast] + 0.00847227 prot_G00239 [chloroplast] + 0.0043989 prot_G00309 [chloroplast] + 0.00851752 prot_G00338 [chloroplast] + 0.00354605 prot_G00453 [chloroplast] + 0.00411388 prot_G00557 [chloroplast] + 0.0105954 prot_G00719 [chloroplast] + 0.00334461 prot_G00950 [chloroplast] + 0.00721216 prot_G01160 [chloroplast] + 0.0230915 prot_G01582 [chloroplast] + 0.0118793 prot_G01639 [chloroplast] + 0.0033811 prot_G01680 [chloroplast] + 0.0170967 prot_G01684 [chloroplast] + 0.0144323 prot_P56761 [chloroplast] + 0.00342562 prot_P56779 [chloroplast] + 0.00150243 prot_P56781 [chloroplast] + 0.0025454 prot_P56782 [chloroplast] + 0.00239724 prot_P56790 [chloroplast] + 0.00163125 prot_P60129 [chloroplast] + 0.00139477 prot_P61839 [chloroplast] + 0.00161446 prot_P62095 [chloroplast] + 0.00152104 prot_P62100 [chloroplast] + 0.00138054 prot_P62109 [chloroplast] + 0.00172321 prot_P62113 [chloroplast] -> O2, oxygen [chloroplast] + 4 H+, proton [thylakoidLumen] + 2 Plastoquinol-9 [chloroplast]
   Genes: ATZin9_CG10440 and ATZin9_CG10550 and ATZin9_CG10790 and ATZin9_CG11200 and AtCg00070 and AtCg00080 and AtCg00220 and AtCg00270 and AtCg00300 and AtCg00550 and AtCg00560 and AtCg00570 and AtCg00580 and AtCg00690 and AtCg00700 and ATZin9_1G15510 and ATZin9_1G42340 and ATZin9_1G59980 and ATZin9_1G70640 and ATZin9_2G15290 and ATZin9_2G30920 and ATZin9_3G30300 and ATZin9_3G46220 and ATZin9_4G28790

434. photosystem II (PSII_h_EXP_444), EC 1.10.3.9
   2 H2O, water [chloroplast] + 4 H+, proton [chloroplast] + 4 Photon [chloroplast] + 2 Plastoquinone-9 [chloroplast] + 0.00585607 prot_G00178 [chloroplast] + 0.00847227 prot_G00239 [chloroplast] + 0.0043989 prot_G00309 [chloroplast] + 0.00851752 prot_G00338 [chloroplast] + 0.00354605 prot_G00453 [chloroplast] + 0.00411388 prot_G00557 [chloroplast] + 0.0105954 prot_G00719 [chloroplast] + 0.00334461 prot_G00950 [chloroplast] + 0.00721216 prot_G01160 [chloroplast] + 0.0170967 prot_G01575 [chloroplast] + 0.0230915 prot_G01582 [chloroplast] + 0.0033811 prot_G01624 [chloroplast] + 0.0118793 prot_G01639 [chloroplast] + 0.0144323 prot_P56761 [chloroplast] + 0.00342562 prot_P56779 [chloroplast] + 0.00150243 prot_P56781 [chloroplast] + 0.0025454 prot_P56782 [chloroplast] + 0.00239724 prot_P56790 [chloroplast] + 0.00163125 prot_P60129 [chloroplast] + 0.00139477 prot_P61839 [chloroplast] + 0.00161446 prot_P62095 [chloroplast] + 0.00152104 prot_P62100 [chloroplast] + 0.00138054 prot_P62109 [chloroplast] + 0.00172321 prot_P62113 [chloroplast] -> O2, oxygen [chloroplast] + 4 H+, proton [thylakoidLumen] + 2 Plastoquinol-9 [chloroplast]
   Genes: ATZin9_CG10440 and ATZin9_CG10540 and ATZin9_CG10800 and ATZin9_CG11200 and AtCg00070 and AtCg00080 and AtCg00220 and AtCg00270 and AtCg00300 and AtCg00550 and AtCg00560 and AtCg00570 and AtCg00580 and AtCg00690 and AtCg00700 and ATZin9_1G15510 and ATZin9_1G42340 and ATZin9_1G59980 and ATZin9_1G70640 and ATZin9_2G15290 and ATZin9_2G30920 and ATZin9_3G30300 and ATZin9_3G46220 and ATZin9_4G28790

435. photosystem II (PSII_h_EXP_445), EC 1.10.3.9
   2 H2O, water [chloroplast] + 4 H+, proton [chloroplast] + 4 Photon [chloroplast] + 2 Plastoquinone-9 [chloroplast] + 0.00585607 prot_G00178 [chloroplast] + 0.00847227 prot_G00239 [chloroplast] + 0.0043989 prot_G00309 [chloroplast] + 0.00851752 prot_G00338 [chloroplast] + 0.00354605 prot_G00453 [chloroplast] + 0.00411388 prot_G00557 [chloroplast] + 0.0105954 prot_G00719 [chloroplast] + 0.00334461 prot_G00950 [chloroplast] + 0.00721216 prot_G01160 [chloroplast] + 0.0033811 prot_G01624 [chloroplast] + 0.0118793 prot_G01629 [chloroplast] + 0.0170967 prot_G01684 [chloroplast] + 0.0254697 prot_G01688 [chloroplast] + 0.0144323 prot_P56761 [chloroplast] + 0.00342562 prot_P56779 [chloroplast] + 0.00150243 prot_P56781 [chloroplast] + 0.0025454 prot_P56782 [chloroplast] + 0.00239724 prot_P56790 [chloroplast] + 0.00163125 prot_P60129 [chloroplast] + 0.00139477 prot_P61839 [chloroplast] + 0.00161446 prot_P62095 [chloroplast] + 0.00152104 prot_P62100 [chloroplast] + 0.00138054 prot_P62109 [chloroplast] + 0.00172321 prot_P62113 [chloroplast] -> O2, oxygen [chloroplast] + 4 H+, proton [thylakoidLumen] + 2 Plastoquinol-9 [chloroplast]
   Genes: ATZin9_CG10200 and ATZin9_CG10790 and ATZin9_CG10800 and ATZin9_CG11140 and AtCg00070 and AtCg00080 and AtCg00220 and AtCg00270 and AtCg00300 and AtCg00550 and AtCg00560 and AtCg00570 and AtCg00580 and AtCg00690 and AtCg00700 and ATZin9_1G15510 and ATZin9_1G42340 and ATZin9_1G59980 and ATZin9_1G70640 and ATZin9_2G15290 and ATZin9_2G30920 and ATZin9_3G30300 and ATZin9_3G46220 and ATZin9_4G28790

436. photosystem II (PSII_h_EXP_446), EC 1.10.3.9
   2 H2O, water [chloroplast] + 4 H+, proton [chloroplast] + 4 Photon [chloroplast] + 2 Plastoquinone-9 [chloroplast] + 0.00585607 prot_G00178 [chloroplast] + 0.00847227 prot_G00239 [chloroplast] + 0.0043989 prot_G00309 [chloroplast] + 0.00851752 prot_G00338 [chloroplast] + 0.00354605 prot_G00453 [chloroplast] + 0.00411388 prot_G00557 [chloroplast] + 0.0105954 prot_G00719 [chloroplast] + 0.00334461 prot_G00950 [chloroplast] + 0.00721216 prot_G01160 [chloroplast] + 0.0230915 prot_G01582 [chloroplast] + 0.0118793 prot_G01629 [chloroplast] + 0.0033811 prot_G01680 [chloroplast] + 0.0170967 prot_G01684 [chloroplast] + 0.0144323 prot_P56761 [chloroplast] + 0.00342562 prot_P56779 [chloroplast] + 0.00150243 prot_P56781 [chloroplast] + 0.0025454 prot_P56782 [chloroplast] + 0.00239724 prot_P56790 [chloroplast] + 0.00163125 prot_P60129 [chloroplast] + 0.00139477 prot_P61839 [chloroplast] + 0.00161446 prot_P62095 [chloroplast] + 0.00152104 prot_P62100 [chloroplast] + 0.00138054 prot_P62109 [chloroplast] + 0.00172321 prot_P62113 [chloroplast] -> O2, oxygen [chloroplast] + 4 H+, proton [thylakoidLumen] + 2 Plastoquinol-9 [chloroplast]
   Genes: ATZin9_CG10440 and ATZin9_CG10550 and ATZin9_CG10790 and ATZin9_CG11140 and AtCg00070 and AtCg00080 and AtCg00220 and AtCg00270 and AtCg00300 and AtCg00550 and AtCg00560 and AtCg00570 and AtCg00580 and AtCg00690 and AtCg00700 and ATZin9_1G15510 and ATZin9_1G42340 and ATZin9_1G59980 and ATZin9_1G70640 and ATZin9_2G15290 and ATZin9_2G30920 and ATZin9_3G30300 and ATZin9_3G46220 and ATZin9_4G28790

437. photosystem II (PSII_h_EXP_447), EC 1.10.3.9
   2 H2O, water [chloroplast] + 4 H+, proton [chloroplast] + 4 Photon [chloroplast] + 2 Plastoquinone-9 [chloroplast] + 0.00585607 prot_G00178 [chloroplast] + 0.00847227 prot_G00239 [chloroplast] + 0.0043989 prot_G00309 [chloroplast] + 0.00851752 prot_G00338 [chloroplast] + 0.00354605 prot_G00453 [chloroplast] + 0.00411388 prot_G00557 [chloroplast] + 0.0105954 prot_G00719 [chloroplast] + 0.00334461 prot_G00950 [chloroplast] + 0.00721216 prot_G01160 [chloroplast] + 0.0170967 prot_G01575 [chloroplast] + 0.0230915 prot_G01582 [chloroplast] + 0.0033811 prot_G01624 [chloroplast] + 0.0118793 prot_G01629 [chloroplast] + 0.0144323 prot_P56761 [chloroplast] + 0.00342562 prot_P56779 [chloroplast] + 0.00150243 prot_P56781 [chloroplast] + 0.0025454 prot_P56782 [chloroplast] + 0.00239724 prot_P56790 [chloroplast] + 0.00163125 prot_P60129 [chloroplast] + 0.00139477 prot_P61839 [chloroplast] + 0.00161446 prot_P62095 [chloroplast] + 0.00152104 prot_P62100 [chloroplast] + 0.00138054 prot_P62109 [chloroplast] + 0.00172321 prot_P62113 [chloroplast] -> O2, oxygen [chloroplast] + 4 H+, proton [thylakoidLumen] + 2 Plastoquinol-9 [chloroplast]
   Genes: ATZin9_CG10440 and ATZin9_CG10540 and ATZin9_CG10800 and ATZin9_CG11140 and AtCg00070 and AtCg00080 and AtCg00220 and AtCg00270 and AtCg00300 and AtCg00550 and AtCg00560 and AtCg00570 and AtCg00580 and AtCg00690 and AtCg00700 and ATZin9_1G15510 and ATZin9_1G42340 and ATZin9_1G59980 and ATZin9_1G70640 and ATZin9_2G15290 and ATZin9_2G30920 and ATZin9_3G30300 and ATZin9_3G46220 and ATZin9_4G28790

438. photosystem II (PSII_h_EXP_448), EC 1.10.3.9
   2 H2O, water [chloroplast] + 4 H+, proton [chloroplast] + 4 Photon [chloroplast] + 2 Plastoquinone-9 [chloroplast] + 0.00585607 prot_G00178 [chloroplast] + 0.00847227 prot_G00239 [chloroplast] + 0.0043989 prot_G00309 [chloroplast] + 0.00851752 prot_G00338 [chloroplast] + 0.00354605 prot_G00453 [chloroplast] + 0.00411388 prot_G00557 [chloroplast] + 0.0105954 prot_G00719 [chloroplast] + 0.00334461 prot_G00950 [chloroplast] + 0.00721216 prot_G01160 [chloroplast] + 0.0230915 prot_G01582 [chloroplast] + 0.0118793 prot_G01639 [chloroplast] + 0.0170967 prot_G01652 [chloroplast] + 0.0033811 prot_G01668 [chloroplast] + 0.0144323 prot_P56761 [chloroplast] + 0.00342562 prot_P56779 [chloroplast] + 0.00150243 prot_P56781 [chloroplast] + 0.0025454 prot_P56782 [chloroplast] + 0.00239724 prot_P56790 [chloroplast] + 0.00163125 prot_P60129 [chloroplast] + 0.00139477 prot_P61839 [chloroplast] + 0.00161446 prot_P62095 [chloroplast] + 0.00152104 prot_P62100 [chloroplast] + 0.00138054 prot_P62109 [chloroplast] + 0.00172321 prot_P62113 [chloroplast] -> O2, oxygen [chloroplast] + 4 H+, proton [thylakoidLumen] + 2 Plastoquinol-9 [chloroplast]
   Genes: ATZin9_CG10330 and ATZin9_CG10440 and ATZin9_CG10930 and ATZin9_CG11200 and AtCg00070 and AtCg00080 and AtCg00220 and AtCg00270 and AtCg00300 and AtCg00550 and AtCg00560 and AtCg00570 and AtCg00580 and AtCg00690 and AtCg00700 and ATZin9_1G15510 and ATZin9_1G42340 and ATZin9_1G59980 and ATZin9_1G70640 and ATZin9_2G15290 and ATZin9_2G30920 and ATZin9_3G30300 and ATZin9_3G46220 and ATZin9_4G28790

439. photosystem II (PSII_h_EXP_449), EC 1.10.3.9
   2 H2O, water [chloroplast] + 4 H+, proton [chloroplast] + 4 Photon [chloroplast] + 2 Plastoquinone-9 [chloroplast] + 0.00585607 prot_G00178 [chloroplast] + 0.00847227 prot_G00239 [chloroplast] + 0.0043989 prot_G00309 [chloroplast] + 0.00851752 prot_G00338 [chloroplast] + 0.00354605 prot_G00453 [chloroplast] + 0.00411388 prot_G00557 [chloroplast] + 0.0105954 prot_G00719 [chloroplast] + 0.00334461 prot_G00950 [chloroplast] + 0.00721216 prot_G01160 [chloroplast] + 0.0230915 prot_G01582 [chloroplast] + 0.0118793 prot_G01639 [chloroplast] + 0.0033811 prot_G01681 [chloroplast] + 0.0170967 prot_G01689 [chloroplast] + 0.0144323 prot_P56761 [chloroplast] + 0.00342562 prot_P56779 [chloroplast] + 0.00150243 prot_P56781 [chloroplast] + 0.0025454 prot_P56782 [chloroplast] + 0.00239724 prot_P56790 [chloroplast] + 0.00163125 prot_P60129 [chloroplast] + 0.00139477 prot_P61839 [chloroplast] + 0.00161446 prot_P62095 [chloroplast] + 0.00152104 prot_P62100 [chloroplast] + 0.00138054 prot_P62109 [chloroplast] + 0.00172321 prot_P62113 [chloroplast] -> O2, oxygen [chloroplast] + 4 H+, proton [thylakoidLumen] + 2 Plastoquinol-9 [chloroplast]
   Genes: ATZin9_CG10320 and ATZin9_CG10440 and ATZin9_CG10940 and ATZin9_CG11200 and AtCg00070 and AtCg00080 and AtCg00220 and AtCg00270 and AtCg00300 and AtCg00550 and AtCg00560 and AtCg00570 and AtCg00580 and AtCg00690 and AtCg00700 and ATZin9_1G15510 and ATZin9_1G42340 and ATZin9_1G59980 and ATZin9_1G70640 and ATZin9_2G15290 and ATZin9_2G30920 and ATZin9_3G30300 and ATZin9_3G46220 and ATZin9_4G28790

440. photosystem II (PSII_h_EXP_45), EC 1.10.3.9
   2 H2O, water [chloroplast] + 4 H+, proton [chloroplast] + 4 Photon [chloroplast] + 2 Plastoquinone-9 [chloroplast] + 0.00585607 prot_G00178 [chloroplast] + 0.00847227 prot_G00239 [chloroplast] + 0.0043989 prot_G00309 [chloroplast] + 0.00851752 prot_G00338 [chloroplast] + 0.00354605 prot_G00453 [chloroplast] + 0.00411388 prot_G00557 [chloroplast] + 0.00334461 prot_G00950 [chloroplast] + 0.00721216 prot_G01160 [chloroplast] + 0.0106338 prot_G01351 [chloroplast] + 0.0033811 prot_G01624 [chloroplast] + 0.0118793 prot_G01629 [chloroplast] + 0.0170967 prot_G01684 [chloroplast] + 0.0254697 prot_G01688 [chloroplast] + 0.0144323 prot_P56761 [chloroplast] + 0.00342562 prot_P56779 [chloroplast] + 0.00150243 prot_P56781 [chloroplast] + 0.0025454 prot_P56782 [chloroplast] + 0.00239724 prot_P56790 [chloroplast] + 0.00163125 prot_P60129 [chloroplast] + 0.00139477 prot_P61839 [chloroplast] + 0.00161446 prot_P62095 [chloroplast] + 0.00152104 prot_P62100 [chloroplast] + 0.00138054 prot_P62109 [chloroplast] + 0.00172321 prot_P62113 [chloroplast] -> O2, oxygen [chloroplast] + 4 H+, proton [thylakoidLumen] + 2 Plastoquinol-9 [chloroplast]
   Genes: ATZin9_CG10200 and ATZin9_CG10790 and ATZin9_CG10800 and ATZin9_CG11140 and AtCg00070 and AtCg00080 and AtCg00220 and AtCg00270 and AtCg00300 and AtCg00550 and AtCg00560 and AtCg00570 and AtCg00580 and AtCg00690 and AtCg00700 and ATZin9_1G15510 and ATZin9_1G42340 and ATZin9_1G59980 and ATZin9_1G70640 and ATZin9_2G15290 and ATZin9_2G30920 and ATZin9_3G30300 and ATZin9_4G28790 and ATZin9_5G64690

441. photosystem II (PSII_h_EXP_450), EC 1.10.3.9
   2 H2O, water [chloroplast] + 4 H+, proton [chloroplast] + 4 Photon [chloroplast] + 2 Plastoquinone-9 [chloroplast] + 0.00585607 prot_G00178 [chloroplast] + 0.00847227 prot_G00239 [chloroplast] + 0.0043989 prot_G00309 [chloroplast] + 0.00851752 prot_G00338 [chloroplast] + 0.00354605 prot_G00453 [chloroplast] + 0.00411388 prot_G00557 [chloroplast] + 0.0105954 prot_G00719 [chloroplast] + 0.00334461 prot_G00950 [chloroplast] + 0.00721216 prot_G01160 [chloroplast] + 0.0118793 prot_G01639 [chloroplast] + 0.0170967 prot_G01652 [chloroplast] + 0.0033811 prot_G01680 [chloroplast] + 0.0254697 prot_G01688 [chloroplast] + 0.0144323 prot_P56761 [chloroplast] + 0.00342562 prot_P56779 [chloroplast] + 0.00150243 prot_P56781 [chloroplast] + 0.0025454 prot_P56782 [chloroplast] + 0.00239724 prot_P56790 [chloroplast] + 0.00163125 prot_P60129 [chloroplast] + 0.00139477 prot_P61839 [chloroplast] + 0.00161446 prot_P62095 [chloroplast] + 0.00152104 prot_P62100 [chloroplast] + 0.00138054 prot_P62109 [chloroplast] + 0.00172321 prot_P62113 [chloroplast] -> O2, oxygen [chloroplast] + 4 H+, proton [thylakoidLumen] + 2 Plastoquinol-9 [chloroplast]
   Genes: ATZin9_CG10200 and ATZin9_CG10550 and ATZin9_CG10930 and ATZin9_CG11200 and AtCg00070 and AtCg00080 and AtCg00220 and AtCg00270 and AtCg00300 and AtCg00550 and AtCg00560 and AtCg00570 and AtCg00580 and AtCg00690 and AtCg00700 and ATZin9_1G15510 and ATZin9_1G42340 and ATZin9_1G59980 and ATZin9_1G70640 and ATZin9_2G15290 and ATZin9_2G30920 and ATZin9_3G30300 and ATZin9_3G46220 and ATZin9_4G28790